Glutathione metabolism in Thermococcus sp. CL1
Subsystem of Path2Models BMID000000142067, a genome-scale metabolic model of Thermococcus sp. CL1. It holds 3 reactions and 1 gene.
The model assigns no subsystems; reactions are grouped by the KEGG pathway of their KEGG reaction, so a group may be only a fragment of its pathway. Arrows are two-way because the pipeline did not curate directions.

1. S-adenosylmethioninamine:spermidine 3-aminopropyltransferase, EC 2.5.1.16, 2.5.1.22
   H(+) + 5'-S-methyl-5'-thioadenosine + spermine(4+) ⇌ spermidine(3+) + S-adenosylmethioninaminium  (intracellular)
   Genes: speE [CL1_1423]
   KEGG R02869

2. S-adenosylmethioninamine:putrescine 3-aminopropyltransferase, EC 2.5.1.16
   H(+) + spermidine(3+) + 5'-S-methyl-5'-thioadenosine ⇌ putrescine + S-adenosylmethioninaminium  (intracellular)
   Genes: speE [CL1_1423]
   KEGG R01920

3. S-adenosylmethioninamine:cadaverine 3-aminopropyltransferase, EC 2.5.1.16
   H(+) + 5'-S-methyl-5'-thioadenosine + aminopropylcadaverine ⇌ S-adenosylmethioninaminium + cadaverine  (intracellular)
   Genes: speE [CL1_1423]
   KEGG R08359